AGORA2 Staphylococcus aureus B147830: Tyrosine metabolism
Organism: Staphylococcus aureus B147830
3 reactions and 4 genes.

- Nicotinamide adenine dinucleotide + Prephenate → 3-(4-hydroxyphenyl)pyruvate + Carbon dioxide + Nicotinamide adenine dinucleotide - reduced in the cytosol. prephenate dehydrogenase (EC 1.3.1.12), encoded by 1157039.3.1286_15.peg.
- 2-Oxoglutarate + L-tyrosine ⇌ 3-(4-hydroxyphenyl)pyruvate + L-glutamate in the cytosol. Tyrosine Transaminase (EC 2.6.1.1, 2.6.1.5, 2.6.1.57, 2.6.1.9), encoded by 1157039.3.1908_21.peg or 1157039.3.605_17.peg.
- Nicotinamide adenine dinucleotide phosphate + Prephenate → 3-(4-hydroxyphenyl)pyruvate + Carbon dioxide + Nicotinamide adenine dinucleotide phosphate - reduced in the cytosol. PrephenateNADP+ oxidoreductase(decarboxylating) (EC 1.3.1.13), encoded by U1K_RS10445.

Genes: 1157039.3.1286_15.peg, U1K_RS10445, 1157039.3.1908_21.peg, 1157039.3.605_17.peg